A_muciniphila_BAA835 (cumbof/muODE): tetracenomycin C biosynthesis
Organism: an organism or community that the file does not name
3 reactions and 3 genes.

reaction | equation | compartment | EC | gene rule | PMID
malonyl-CoA carboxy-lyase (acetyl-CoA-forming) | H+ + Malonyl-CoA → CO2 + Acetyl-CoA | cytosol | 4.1.1.9 | NC_010655_1_1329 | -
Methylmalonyl-CoA carboxy-lyase | Methylmalonyl-CoA → CO2 + Propionyl-CoA | cytosol | 4.1.1.9 | (NC_010655_1_202 and NC_010655_1_205) or NC_010655_1_1329 | -
methylmalonyl-CoA carboxy-lyase | H+ + L-methylmalonyl-CoA → CO2 + Propionyl-CoA | cytosol | 4.1.1.9 | (NC_010655_1_202 and NC_010655_1_205) or NC_010655_1_1329 | -

Genes: NC_010655_1_1329, NC_010655_1_202, NC_010655_1_205